thiamine diphosphate biosynthesis I (E. coli) in an organism or community that the file does not name
Subsystem of GCA_003697165.2 (dienerlab/2026_strain_course), a genome-scale metabolic model of an organism or community that the file does not name. It holds 3 reactions and 2 genes.

1. 2-methyl-4-amino-5-hydroxymethylpyrimidine-diphosphate:4-methyl-5-(2-phosphoethyl)-thiazole 2-methyl-4-aminopyridine-5-methenyltransferase, EC 2.5.1.3
   4-Methyl-5--2-phosphoethyl-thiazole + 4-Amino-2-methyl-5-diphosphomethylpyrimidine → PPi + Thiamine phosphate  (cytosol)
   Genes: CP033092_2_4294

2. ATP:thiamin-phosphate phosphotransferase, EC 2.7.4.16
   H+ + ATP + Thiamine phosphate → TPP + ADP  (cytosol)
   Genes: CP033092_2_3383

3. thiamine-phosphate diphosphorylase, EC 2.5.1.3
   H+ + 4-Amino-2-methyl-5-diphosphomethylpyrimidine + 2-(2-Carboxy-4-methylthiazol-5-yl)ethyl phosphate → PPi + CO2 + Thiamine phosphate  (cytosol)
   Genes: CP033092_2_4294

Genes: CP033092_2_3383, CP033092_2_4294